Pathway: Degradation of aromatic compounds - Candidatus Pseudothioglobus singularis
KEGG pathway tsn01220
Organism: Candidatus Pseudothioglobus singularis (Prokaryotes > Bacteria > other Gammaproteobacteria > Pseudothioglobus)
Genes are placed on KEGG's reference pathway by orthology. The organism may not use every step.
Class: Pathway map

Microorganisms are known to be capable of degrading diverse chemical substances including man-made chemicals in the environment that are mostly aromatic compounds. This diagram illustrates combination patterns of reaction modules for biodegradation of aromatic compounds, consisting of three main types of ring dihydroxylation modules, followed by meta- or ortho-cleavage modules, together with an optional preprocessing module for converting methyl group to carboxyl group on the aromatic ring.

Reactions:
2-Carboxy-2,5-dihydro-5-oxofuran-2-acetate => 2-Oxo-2,3-dihydrofuran-5-acetate. 2-Carboxy-2,5-dihydro-5-oxofuran-2-acetate <=> 2-Oxo-2,3-dihydrofuran-5-acetate + CO2 (R03470, EC 4.1.1.44). Catalysed by 4-carboxymuconolactone decarboxylase: W908_00210.
